Pathway: Tryptophan metabolism - Janthinobacterium sp. 17J80-10
KEGG pathway jaj00380
Organism: Janthinobacterium sp. 17J80-10 (Prokaryotes > Bacteria > Betaproteobacteria > Janthinobacterium)
Genes are placed on KEGG's reference pathway by orthology. The organism may not use every step.
Class: Metabolism > Amino acid metabolism

Reactions
* 3-Hydroxyanthranilate => Cinnavalininate. 2 3-Hydroxyanthranilate + 4 Oxygen <=> Cinnavalininate + 2 Superoxide + 2 Hydrogen peroxide + 2 H+ (R02670, EC 1.11.1.6). Catalysed by catalase: EKL02_02095.
* (Indol-3-yl)acetamide => Indole-3-acetate. (Indol-3-yl)acetamide + H2O <=> Indole-3-acetate + Ammonia (R03096, EC 3.5.1.4). Catalysed by amidase: EKL02_06890.
* 2-Oxoadipate => Glutaryl-CoA. 2-Oxoadipate + CoA + NAD+ <=> Glutaryl-CoA + CO2 + NADH + H+ (R01933, EC 1.2.1.-). Catalysed by dihydrolipoyl dehydrogenase: lpdA (EKL02_00695), lpdA (EKL02_06625), EKL02_10190, lpdA (EKL02_12185); 2-oxoglutarate dehydrogenase E2 component (dihydrolipoamide succinyltransferase): odhB (EKL02_12190).
* Glutaryl-CoA => Crotonoyl-CoA. Glutaryl-CoA + Electron-transferring flavoprotein <=> Crotonoyl-CoA + Reduced electron-transferring flavoprotein + CO2 (R02488, EC 1.3.8.6). Catalysed by glutaryl-CoA dehydrogenase: EKL02_05375.
* Crotonoyl-CoA => (S)-3-Hydroxybutanoyl-CoA. (S)-3-Hydroxybutanoyl-CoA <=> Crotonoyl-CoA + H2O (R03026, EC 4.2.1.17). Catalysed by enoyl-CoA hydratase: EKL02_17340.
* Acetoacetyl-CoA => Acetyl-CoA. 2 Acetyl-CoA <=> CoA + Acetoacetyl-CoA (R00238, EC 2.3.1.9). Catalysed by acetyl-CoA C-acetyltransferase: EKL02_00490, EKL02_07965, EKL02_15315.
